GCF_051064475.1 (pascalaldo/bigg_models_data): PHAs Metabolism
Organism: an organism or community that the file does not name
4 reactions.
The model file names no subsystems; reactions are grouped by the subsystem or pathway that their identifiers have in BiGG, VMH, KEGG or MetaCyc, so a group may be only a fragment of its pathway.

reaction | equation | compartment | EC | gene rule | PMID
R 3 Hydroxyacid Acyl CoA Synthetase  C101 | 3 Hydroxy 4Z decenic acid + ATP + CoA -> 3 Hydroxy 4Z decenoyl CoA + AMP + Diphosphate | cytosol | - | - | -
3 hydroxyacyl Coa dehydratase   R  3 hydroxy  4Z  decenyl CoA | 3 Hydroxy 4Z decenoyl CoA <-> 2 trans 4 cis decadienoyl CoA + H2O | cytosol | - | - | -
R  Hydroxyacyl CoANADP oxidoreductase | 3-Oxododecanoyl-CoA + H+ + NADPH <-> (R)-3-Hydroxydodecanoyl-CoA + NADP+ | cytosol | - | - | -
R hydroxy acyl CoA thioesterase  C120 | (R)-3-Hydroxydodecanoyl-CoA + H2O -> 3 Hydroxydodecanoic acid + CoA + H+ | cytosol | - | - | -